MegaModel for ASV00002 from 166 GCFs (ModelSEED/ProjectNotebooks): Reactions with no subsystem
Organism: an organism or community that the file does not name
17 reactions and 35 genes.

1. apolipoprotein N acyl transferase (APAT), EC 2.3.1.-
   Acetyl-CoA + H2O + 2,3,4,5-Tetrahydrodipicolinate ⇌ N Acetyl L 2 amino 6 oxopimelate + CoA  (cytosol)
   Genes: 565659.3.17.peg
   MetaNetX MNXR7835

2. 4-carboxymuconolactone decarboxylase (CMLDC), EC 4.1.1.44
   2-Carboxy-2,5-dihydro-5-oxofuran-2-acetate + H+ → 5-Oxo-4,5-dihydrofuran-2-acetate + CO2  (cytosol)
   Genes: EFSG_RS08850 or WP_002308852.1
   MetaNetX MNXR228

3. Malonate decarboxylase (MALDC), EC 4.1.1.89
   Malonate + H+ → Acetate + CO2  (cytosol)
   Genes: EFSG_RS17825 and EFSG_RS17840 and EFSG_RS17835 and unknown gene and EFSG_RS17830 and unknown genes
   MetaNetX MNXR8903

4. prenyl transferase (PREN), EC 2.5.1.30
   Farnesyl diphosphate + 4 Isopentenyl diphosphate → all-trans-Heptaprenyl diphosphate + 4 Diphosphate  (cytosol)

5. Stearoyl-glycerol-3-phosphate O-acyltransferase (SGAT)
   Glycerol 3-phosphate + Stearoyl-CoA (n-C18:0CoA) → 1-octadecanoyl-sn-glycerol 3-phosphate + CoA  (cytosol)
   Genes: WP_002309550.1 or (EFSG_RS11950 and EFSG_RS13510)
   MetaNetX MNXR92341

6. Peptide-methionine thioredoxin-disulfide S-oxidoreductase (TRDOXOX)
   Peptide-L-methionine + H2O + Oxidized thioredoxin ⇌ Peptide-L-methionine (R)-S-oxide + Reduced thioredoxin  (cytosol)
   Genes: EFSG_RS13245
   MetaNetX MNXR85179

7. Hydrogen-Peroxide:Hydrogen-Peroxide Oxidoreductase Ec:1.11.1.6 (r0010)
   2 Hydrogen peroxide → 2 H2O + O2  (cytosol)
   Genes: EFSG_RS06315 or EFSG_RS18840 or EFSG_RS18840 or EFSG_RS06315
   MetaNetX MNXR1045

8. L-Serine Ammonia-Lyase Ec:4.3.1.17 (r0060)
   L-serine → Ammonium + Pyruvate  (cytosol)
   Genes: EFSG_RS14485 and EFSG_RS14490
   MetaNetX MNXR84190

9. pyruvate oxidase (PYROX), EC 1.2.3.3
   H+ + O2 + phosphate + Pyruvate → Acetyl phosphate + CO2 + Hydrogen peroxide  (cytosol)
   Genes: WP_002309891.1 or EFSG_RS13975
   MetaNetX MNXR4372

10. L-Asparagine Amidohydrolase / Cyanoamino Acid Metabolism / Nitrogen Metabolism Ec:3.5.1.1 Ec:3.5.1.38 (r0127)
   L-asparagine + H2O → L-aspartate + Ammonium  (cytosol)
   Genes: 565659.3.1891_15.peg
   MetaNetX MNXR81754

11. bio1
   0.001806 UDP-D-glucuronate + 0.0079397 10-Formyltetrahydrofolate + 0.0079397 2-Demethylmenaquinone 8 + 0.0079397 5-Methyltetrahydrofolate + 0.0079397 acyl carrier protein + 0.0018061 Peptidoglycan polymer (n subunits) + 0.0079397 Adenosylcobalamin + 0.0018061 Anteisoheptadecanoyllipoteichoic acid (n=24), linked, unsubstituted + 0.0018061 Anteisoheptadecanoyllipoteichoic acid (n=24), linked, N-acetyl-D-glucosamine + 0.0018061 Anteisoheptadecanoyllipoteichoic acid (n=24), linked, D-alanine substituted + 0.0018061 Anteisoheptadecanoyllipoteichoic acid (n=24), linked, glucose substituted + 0.26756 L-alanine + 0.0079397 S-Adenosyl-L-methionine + 0.1934 L-arginine + 0.14833 L-asparagine + 0.14833 L-aspartate + 41.2914 ATP + 0.0079397 calcium(2+) + 0.0079397 Chloride + 0.0085871 cardiolipin (tetraoctadecanoyl, n-C18:0) + 0.0085871 cardiolipin (14-methyl-hexadecanoyl, anteiso-C17) + 0.0085871 cardiolipin (15-methyl-hexadecanoyl, iso-C17) + 0.0079397 CoA + 0.0079397 Co2+ + 0.026124 CTP + 0.0079397 Cu2+ + 0.056954 L-cysteine + 0.016287 dATP + 0.010589 dCTP + 0.010589 dGTP + DNA replication + 0.016287 dTTP + 0.0079397 FAD + 0.0079397 Fe2+ + 0.0079397 Fe3+ + 0.261 L-glutamine + 0.261 L-glutamate + 0.40933 Glycine + 0.0018061 glycerol teichoic acid (n=45), linked, unsubstituted + 0.0018061 glycerol teichoic acid (n=45), linked, D-ala substituted + 0.0018061 glycerol teichoic acid (n=45), linked, glucose substituted + 0.0079397 Reduced glutathione + 0.042403 GTP + 41.257 H+ + 0.081948 L-histidine + 0.0018061 Isoheptadecanoyllipoteichoic acid (n=24), linked, unsubstituted + 0.0018061 Isoheptadecanoyllipoteichoic acid (n=24), linked, N-acetyl-D-glucosamine + 0.0018061 Isoheptadecanoyllipoteichoic acid (n=24), linked, D-alanine substituted + 0.0018061 Isoheptadecanoyllipoteichoic acid (n=24), linked, glucose substituted + 0.27043 L-isoleucine + 0.0079397 potassium + 0.34746 L-leucine + 0.3237 L-lysine + 0.1135 L-methionine + 0.0079397 magnesium + 0.0079397 Mn2+ + 0.0079397 Menaquinone 8 + 0.0079397 NAD+ + 0.0079397 NADP+ + 0.0085871 phosphatidylethanolamine (dioctadecanoyl, n-C18:0) + 0.0085871 Phosphatidylethanolamine (14-methyl-hexadecanoyl, anteiso-C17) + 0.0085871 Phosphatidylethanolamine (15-methyl-hexadecanoyl, iso-C17) + 0.0085871 Phosphatidylglycerol (dioctadecanoyl, n-C18:0) + 0.0085871 Phosphatidylglycerol (14-methyl-hexadecanoyl, anteiso-C17) + 0.0085871 Phosphatidylglycerol (15-methyl-hexadecanoyl, iso-C17) + 0.17619 L-phenylalanine + 0.0079397 Protoheme + 0.16103 L-proline + Protein biosynthesis + 0.0079397 Putrescine + 0.0079397 Pyridoxal 5-phosphate + 0.0079397 Ubiquinone-8 + 0.0079397 Riboflavin + RNA transcription + 0.21675 L-serine + 0.0079397 Siroheme + 0.0079397 sulfate + 0.0079397 Spermidine + 0.0018061 Stearoyllipoteichoic acid (n=24), linked, unsubstituted + 0.0018061 Stearoyllipoteichoic acid (n=24), linked, N-acetyl-D-glucosamine + 0.0018061 Stearoyllipoteichoic acid (n=24), linked, D-alanine substituted + 0.0018061 Stearoyllipoteichoic acid (n=24), linked, glucose substituted + 0.0018061 minor teichoic acid (acetylgalactosamine glucose phosphate, n=30) + 0.0079397 5,6,7,8-Tetrahydrofolate + 0.0079397 Thiamine diphosphate + 0.18684 L-threonine + 0.054496 L-tryptophan + 0.11104 L-tyrosine + 0.0018061 Undecaprenyl diphosphate + 0.028225 UTP + 0.30772 L-valine + 0.0079397 Zinc → 0.0072242 Peptidoglycan polymer (n-1 subunits) + 41.257 ADP + 0.0079397 apoprotein + Produced biomass + 0.0079397 Cobinamide + 0.0079397 5,6-Dimethylbenzimidazole + 45.354 H2O + 41.2491 phosphate + 0.1849 Diphosphate  (cytosol)

12. ATP:(R)-Glycerate 3-Phosphotransferase Ec:2.7.1.31 (r0339)
   ATP + D-glycerate → 3-Phospho-D-glycerate + ADP + H+  (cytosol)
   Genes: WP_002308344.1 or EFSG_RS06925 or EFSG_RS09435 or WP_002292114.1 or EFSG_RS09770
   MetaNetX MNXR2756

13. ATP:AMP Phosphotransferase Ec:2.7.4.11 (r0345)
   ATP + dAMP(2-) ⇌ ADP + dADP  (cytosol)
   Genes: WP_002288690.1 or EFSG_RS13585
   MetaNetX MNXR68634

14. ATP:Deoxyguanosine 5-Phosphotransferase (r0456), EC 2.7.1.113
   ATP + Deoxyguanosine → ADP + dGMP + H+  (cytosol)
   Genes: ((EFSG_RS12835 or WP_002293604.1 or EFSG_RS18385 or WP_029680917.1 or WP_002309721.1 or EFSG_RS06815) and (EFSG_RS06815 or EFSG_RS18385 or EFSG_RS12835)) or EFSG_RS06815 or EFSG_RS18385 or EFSG_RS12835
   MetaNetX MNXR1527

15. 2-Deoxy-D-Ribose 1-Phosphate 1, 5-Phosphomutase Ec:5.4.2.7 (r0570)
   2-Deoxy-D-ribose 1-phosphate ⇌ 2-deoxy-D-ribose 5-phosphate(2-)  (cytosol)
   Genes: EFSG_RS13745 or WP_002309846.1
   MetaNetX MNXR4396

16. ATP:Pantothenate 4-Phosphotransferase (r0578), EC 2.7.1.33
   pantetheine + ATP ⇌ ADP + H+ + Pantetheine 4-phosphate  (cytosol)
   Genes: 565659.3.1416_7.peg
   MetaNetX MNXR5843

17. (R)-4-Phosphopantothenate:L-Cysteine Ligase Ec:6.3.2.5 (r0671)
   D-4-Phosphopantothenate + CTP + L-cysteine → N-((R)-4-Phosphopantothenoyl)-L-cysteine + CMP + H+ + Diphosphate  (cytosol)
   Genes: 565659.3.1185.peg
   MetaNetX MNXR4400

Genes: 565659.3.17.peg, EFSG_RS08850, WP_002308852.1, EFSG_RS17825, EFSG_RS17840, EFSG_RS17835, EFSG_RS17830, WP_002309891.1, EFSG_RS13975, WP_002309550.1, EFSG_RS11950, EFSG_RS13510, EFSG_RS13245, EFSG_RS06315, EFSG_RS18840, EFSG_RS14485, EFSG_RS14490, 565659.3.1891_15.peg, WP_002308344.1, EFSG_RS06925, EFSG_RS09435, WP_002292114.1, EFSG_RS09770, WP_002288690.1, EFSG_RS13585, EFSG_RS12835, WP_002293604.1, EFSG_RS18385, WP_029680917.1, WP_002309721.1, EFSG_RS06815, EFSG_RS13745, WP_002309846.1, 565659.3.1416_7.peg, 565659.3.1185.peg